NADH to fumarate electron transfer in Turicimonas muris
Subsystem of YL45 (AGStecher/OMM12-Resource), a genome-scale metabolic model of Turicimonas muris. It holds 6 reactions and 6 genes.

- Fumarate + Menaquinol 8 → Succinate + Menaquinone 8 in the cytosol. fumarate reductase (EC 1.3.5.1), encoded by (QQQ96043_1 or QQQ96053_1 or QQQ97415_1 or QQQ97450_1 or QQQ97553_1) and QQQ96861_1.
- Succinate + Ubiquinone-8 → Fumarate + Ubiquinol-8 in the cytosol. fumarate reductase complex (i.e. FRD, involved in anaerobic respiration, repressed in aerobic respiration) (EC 1.3.5.1), encoded by QQQ96861_1.
- Fumarate + 2-Demethylmenaquinol 8 → Succinate + 2-Demethylmenaquinone 8 in the cytosol. fumarate reductase (EC 1.3.5.1), encoded by (QQQ96043_1 or QQQ96053_1 or QQQ97415_1 or QQQ97450_1 or QQQ97553_1) and QQQ96861_1.
- Succinate + Ubiquinone-6 → Fumarate + Ubiquinol-6 in the cytosol. Succinic dehydrogenase (EC 1.3.5.1), encoded by QQQ96861_1.
- Fumarate [cytosol] + mql7 [extracellular space] ⇌ Succinate [cytosol] + Menaquinone 7 [extracellular space]. succinate dehydrogenase (menaquinol 7:0 proton) (EC 1.3.5.1), encoded by (QQQ96043_1 or QQQ96053_1 or QQQ97415_1 or QQQ97450_1 or QQQ97553_1) and QQQ96861_1.
- Fumarate [cytosol] + methymenaquinol 7 [extracellular space] → Succinate [cytosol] + methylmenaquinone 7 [extracellular space]. succinate dehydrogenase (methylmenaquinol 7: 0proton) (EC 1.3.5.1), encoded by (QQQ96043_1 or QQQ96053_1 or QQQ97415_1 or QQQ97450_1 or QQQ97553_1) and QQQ96861_1.